Pantothenate and CoA biosynthesis in Levilactobacillus brevis
Subsystem of Lactobacillus brevis strain Lb1595 (Tjmoutinho/Lactobacillus), a genome-scale metabolic model of Levilactobacillus brevis. It holds 10 reactions and 5 genes.
The model file names no subsystems; reactions are grouped by the subsystem or pathway that their identifiers have in BiGG, VMH, KEGG or MetaCyc, so a group may be only a fragment of its pathway.

1. ATP:pantothenate 4'-phosphotransferase, EC 2.7.1.33
   ATP + PAN <-> ADP + H+ + 4-phosphopantothenate  (cytosol)
   Genes: 1580__SBML_DOT?SBML_DOT__peg_._723 or 1580__SBML_DOT?SBML_DOT__peg_._723

2. (R)-4'-Phosphopantothenate:L-cysteine ligase, EC 6.3.2.5
   CTP + L-Cysteine + 4-phosphopantothenate -> PPi + CMP + 2 H+ + (R)-4'-Phosphopantothenoyl-L-cysteine  (cytosol)
   Genes: 1580__SBML_DOT?SBML_DOT__peg_._1986

3. ATP:pantothenate 4'-phosphotransferase, EC 2.7.1.33
   ATP + N-Pantothenoylcysteine <-> ADP + H+ + (R)-4'-Phosphopantothenoyl-L-cysteine  (cytosol)
   Genes: 1580__SBML_DOT?SBML_DOT__peg_._723

4. N-[(R)-4'-Phosphopantothenoyl]-L-cysteine carboxy-lyase, EC 4.1.1.36
   H+ + (R)-4'-Phosphopantothenoyl-L-cysteine -> CO2 + Phosphopantetheine  (cytosol)
   Genes: 1580__SBML_DOT?SBML_DOT__peg_._1986 and 1580__SBML_DOT?SBML_DOT__peg_._1986

5. ATP:pantetheine-4'-phosphate adenylyltransferase, EC 2.7.7.3
   ATP + Phosphopantetheine <-> PPi + Dephospho-CoA  (cytosol)
   Genes: 1580__SBML_DOT?SBML_DOT__peg_._80

6. ATP:dephospho-CoA 3'-phosphotransferase, EC 2.7.1.24
   ATP + Dephospho-CoA -> ADP + CoA + H+  (cytosol)
   Genes: 1580__SBML_DOT?SBML_DOT__peg_._2058

7. ATP:pantothenate 4'-phosphotransferase, EC 2.7.1.33, 2.7.1.34
   ATP + Pantetheine <-> ADP + H+ + Phosphopantetheine  (cytosol)
   Genes: 1580__SBML_DOT?SBML_DOT__peg_._723

8. (R)-4'-Phosphopantothenate:L-cysteine ligase, EC 6.3.2.5, 6.3.2.51
   ATP + L-Cysteine + 4-phosphopantothenate -> PPi + AMP + 2 H+ + (R)-4'-Phosphopantothenoyl-L-cysteine  (cytosol)
   Genes: 1580__SBML_DOT?SBML_DOT__peg_._1986

9. (R)-Pantoate:NADP+ 2-oxidoreductase, EC 1.1.1.169
   NADP + Pantoate <-> NADPH + H+ + 2-Dehydropantoate  (cytosol)
   Genes: 1580__SBML_DOT?SBML_DOT__peg_._1270 or 1580__SBML_DOT?SBML_DOT__peg_._1270

10. CoA:apo-[acyl-carrier-protein] pantetheinephosphotransferase, EC 2.7.8.-, 2.7.8.7
   CoA + apo-ACP -> Adenosine 3-5-bisphosphate + ACP  (cytosol)